Xylene degradation in Lactiplantibacillus plantarum WCFS1
Subsystem of model_lp7 (SystemsBioinformatics/pub-data), a genome-scale metabolic model of Lactiplantibacillus plantarum WCFS1. It holds 4 reactions and 2 genes.

reaction | equation | compartment | EC | gene rule | PMID
006509: R05347 (3-Methylbenzylalcohol+NAD+<=>3-Methylbenzaldehyde+NADH+H+) | 3-Methylbenzyl alcohol + NAD+ ⇌ 3-Methylbenzaldehyde + H+ + NADH | C 00001 | - | lp_3054 | -
007412: R05282 (4-Methylbenzylalcohol+NAD+<=>p-Tolualdehyde+NADH+H+) | 4-Methylbenzyl alcohol + NAD+ ⇌ p-Tolualdehyde + H+ + NADH | C 00001 | - | lp_3054 | -
006587: R05348 (2-Methylbenzylalcohol+NAD+<=>2-Methylbenzaldehyde+NADH+H+) | 2-Methylbenzyl alcohol + NAD+ ⇌ 2-Methylbenzaldehyde + H+ + NADH | C 00001 | - | lp_3054 | -
002928: R00228 (Acetaldehyde+CoA+NAD+<=>Acetyl-CoA+NADH+H+) | Acetaldehyde + CoA + NAD+ ⇌ Acetyl-CoA + H+ + NADH | C 00001 | - | lp_0329 | -

Genes: lp_3054, lp_0329